One subsystem of TBepi149 (celawson87/reverseEcology), a genome-scale metabolic model of an organism or community that the file does not name: 5 reactions and 19 genes.
The model file names no subsystems; reactions are grouped by the subsystem or pathway that their identifiers have in BiGG, VMH, KEGG or MetaCyc, so a group may be only a fragment of its pathway.

1. NAD(P) transhydrogenase, EC 1.6.1.1
   NADH [cytosol] + NADP [cytosol] + 2 H+ [extracellular] <-> NAD [cytosol] + NADPH [cytosol] + 2 H+ [cytosol]
   Genes: TBepi149_CDS_1612 and (TBepi149_CDS_1610 or TBepi149_CDS_1611)

2. cytochrome oxidase bd (menaquinol-8: 2 protons)
   0.5 O2 [cytosol] + 2 H+ [cytosol] + Menaquinol 8 [cytosol] -> H2O [cytosol] + 2 H+ [extracellular] + Menaquinone 8 [cytosol]
   Genes: TBepi149_CDS_1232 or TBepi149_CDS_1233

3. NADH dehydrogenase (ubiquinone-8 & 3.5 protons), EC 1.6.5.3
   NADH [cytosol] + 4.5 H+ [cytosol] + Ubiquinone-8 [cytosol] <-> NAD [cytosol] + 3.5 H+ [extracellular] + Ubiquinol-8 [cytosol]
   Genes: unknown genes and TBepi149_CDS_1298 and TBepi149_CDS_1102 and TBepi149_CDS_1301 and TBepi149_CDS_1101 and unknown gene and TBepi149_CDS_1105 and TBepi149_CDS_1104 and TBepi149_CDS_1300 and TBepi149_CDS_1302 and TBepi149_CDS_1299

4. cytochrome oxidase bo3 (ubiquinol-8: 2.5 protons)
   0.5 O2 [cytosol] + 2.5 H+ [cytosol] + Ubiquinol-8 [cytosol] -> H2O [cytosol] + 2.5 H+ [extracellular] + Ubiquinone-8 [cytosol]
   Genes: unknown genes and TBepi149_CDS_1233 and TBepi149_CDS_1232 and unknown gene

5. cytochrome-c oxidase (H+/e- = 2), EC 1.9.3.1
   0.5 O2 [cytosol] + 6 H+ [cytosol] + 2 Cytochrome c2+ [cytosol] <-> H2O [cytosol] + 4 H+ [extracellular] + 2 Cytochrome c3+ [cytosol]
   Genes: unknown gene and (TBepi149_CDS_1645 or TBepi149_CDS_1235) and (TBepi149_CDS_701 or TBepi149_CDS_1597) and TBepi149_CDS_1598

Subsystem: Transport